De Novo Triacylglycerol Biosynthesis TG(18:3(6Z,9Z,12Z)/16:1(9Z)/20:4(5Z,8Z,11Z,14Z)) (SMP0156900)

Organism: Bos taurus
Category: Metabolite Pathway / Metabolic
Propagated by homology from SMP0024513

Summary:
A triglyceride (TG, triacylglycerol, TAG, or triacylglyceride) is an ester derived from glycerol and three fatty acids. Triglycerides are the main constituents of body fat in humans and other animals, as well as vegetable fat. They are also present in the blood to enable the bidirectional transference of adipose fat and blood glucose from the liver, and are a major component of human skin oils. (Wikipedia) De novo biosynthesis of triglycerides is also known as the phosphatidic acid pathway, and it is mainly associated with the liver and adipose tissue. All membrane-localized enzymes are coloured dark green in the image. First, dihydroxyacetone phosphate (or glycerone phosphate) from glycolysis is used by the cytosolic enzyme glycerol-3-phosphate dehydrogenase [NAD(+)] to synthesize sn-glycerol 3-phosphate. Second, the mitochondrial outer membrane enzyme glycerol-3-phosphate acyltransferase esterifies an acyl-group to the sn-1 position of sn-glycerol 3-phosphate to form 1-acyl-sn-glycerol 3-phosphate (lysophosphatidic acid or LPA). The next three steps are localized to the endoplasmic reticulum membrane. The enzyme 1-acyl-sn-glycerol-3-phosphate acyltransferase converts LPA into phosphatidic acid (1,2-diacyl-sn-glycerol 3-phosphate) by esterifying an acyl-group to the sn-2 position of the glycerol backbone. Next, magnesium-dependent phosphatidate phosphatase catalyzes the conversion of phosphatidic acid into diacylglycerol. Last, the enzyme diacylglycerol O-acyltransferase synthesizes triacylglycerol from diacylglycerol and a fatty acyl-CoA.

Reactions among these elements:
1. Dihydroxyacetone phosphate + NADH => Glycerol 3-phosphate + NAD; catalysed by Glycerol-3-phosphate dehydrogenase [NAD(+)], cytoplasmic (GPD1)
2. γ-Linolenoyl-CoA + Glycerol 3-phosphate => Coenzyme A + LysoPA(18:3(6Z,9Z,12Z)/0:0); catalysed by Glycerol-3-phosphate acyltransferase (GNPAT)
3. LysoPA(18:3(6Z,9Z,12Z)/0:0) + Palmitoleyl-CoA => Coenzyme A + PA(18:3(6Z,9Z,12Z)/16:1(9Z)); catalysed by 1-Acyl-sn-glycerol-3-phosphate acyltransferase
4. PA(18:3(6Z,9Z,12Z)/16:1(9Z)) + Water => DG(18:3(6Z,9Z,12Z)/16:1(9Z)/0:0) + Phosphate; catalysed by Phosphatidate phosphatase
5. DG(18:3(6Z,9Z,12Z)/16:1(9Z)/0:0) + Arachidonyl-CoA => TG(18:3(6Z,9Z,12Z)/16:1(9Z)/20:4(5Z,8Z,11Z,14Z)) + Coenzyme A; catalysed by Diacylglycerol O-acyltransferase

Proteins:
Glycerol-3-phosphate dehydrogenase [NAD(+)], cytoplasmic (GPD1, Q5EA88)

Metabolites:
Arachidonyl-CoA; Coenzyme A; DG(18:3(6Z,9Z,12Z)/16:1(9Z)/0:0); Dihydroxyacetone phosphate; Glycerol 3-phosphate; Hydrogen Ion; LysoPA(18:3(6Z,9Z,12Z)/0:0); NAD; NADH; PA(18:3(6Z,9Z,12Z)/16:1(9Z)); Palmitoleyl-CoA; Phosphate; TG(18:3(6Z,9Z,12Z)/16:1(9Z)/20:4(5Z,8Z,11Z,14Z)); Water; γ-Linolenoyl-CoA

References:
PMID 16305752, PMID 16276094, PMID 11860120, PMID 19393038, PMID 11827942, PMID 12077321